Biosynthesis of cofactors - Nitrosomonas sp. Is79A3 (part 2 of 2)
KEGG pathway nii01240
Organism: Nitrosomonas sp. Is79A3 (Prokaryotes > Bacteria > Betaproteobacteria > Nitrosomonas)
The steps and any description are KEGG's general ones. This genome's genes are matched to them by orthology.
Only part of this genome's gene assignments is listed here.

## Riboflavin biosynthesis, plants and bacteria, GTP => riboflavin/FMN/FAD (module M00125, partly present)
1) GTP => 2,5-Diamino-6-(5-phospho-D-ribosylamino)pyrimidin-4(3H)-one. GTP + 4 H2O <=> Formate + 2,5-Diamino-6-(5-phospho-D-ribosylamino)pyrimidin-4(3H)-one + 2 Orthophosphate (R00425, EC 3.5.4.25). Catalysed by 3,4-dihydroxy 2-butanone 4-phosphate synthase / GTP cyclohydrolase II: Nit79A3_0141.
2) 2,5-Diamino-6-(5-phospho-D-ribosylamino)pyrimidin-4(3H)-one => 5-Amino-6-(5'-phosphoribosylamino)uracil. 2,5-Diamino-6-(5-phospho-D-ribosylamino)pyrimidin-4(3H)-one + H2O <=> 5-Amino-6-(5'-phosphoribosylamino)uracil + Ammonia (R03459, EC 3.5.4.26). Catalysed by diaminohydroxyphosphoribosylaminopyrimidine deaminase / 5-amino-6-(5-phosphoribosylamino)uracil reductase: Nit79A3_0163.
3) 5-Amino-6-(5'-phosphoribosylamino)uracil => 5-Amino-6-(5'-phospho-D-ribitylamino)uracil. 5-Amino-6-(5'-phospho-D-ribitylamino)uracil + NADP+ <=> 5-Amino-6-(5'-phosphoribosylamino)uracil + NADPH + H+ (R03458, EC 1.1.1.193). Catalysed by diaminohydroxyphosphoribosylaminopyrimidine deaminase / 5-amino-6-(5-phosphoribosylamino)uracil reductase: Nit79A3_0163.
4) 5-Amino-6-(5'-phospho-D-ribitylamino)uracil => 5-Amino-6-(1-D-ribitylamino)uracil. Reaction R07280.
5) New starting compound: D-Ribulose 5-phosphate => L-3,4-Dihydroxybutan-2-one 4-phosphate. D-Ribulose 5-phosphate <=> L-3,4-Dihydroxybutan-2-one 4-phosphate + Formate (R07281, EC 4.1.99.12). Catalysed by 3,4-dihydroxy 2-butanone 4-phosphate synthase / GTP cyclohydrolase II: Nit79A3_0141.
6) 5-Amino-6-(1-D-ribitylamino)uracil + L-3,4-Dihydroxybutan-2-one 4-phosphate => 6,7-Dimethyl-8-(D-ribityl)lumazine. 5-Amino-6-(1-D-ribitylamino)uracil + L-3,4-Dihydroxybutan-2-one 4-phosphate <=> 6,7-Dimethyl-8-(D-ribityl)lumazine + 2 H2O + Orthophosphate (R04457, EC 2.5.1.78). Catalysed by 6,7-dimethyl-8-ribityllumazine synthase: Nit79A3_0142.
7) 6,7-Dimethyl-8-(D-ribityl)lumazine => Riboflavin. 2 6,7-Dimethyl-8-(D-ribityl)lumazine <=> Riboflavin + 5-Amino-6-(1-D-ribitylamino)uracil (R00066, EC 2.5.1.9). Catalysed by riboflavin synthase: Nit79A3_0140.
8) Riboflavin => FMN. ATP + Riboflavin <=> ADP + FMN (R00549, EC 2.7.1.26). Catalysed by riboflavin kinase / FMN adenylyltransferase: Nit79A3_0637.
9) FMN => FAD. ATP + FMN <=> Diphosphate + FAD (R00161, EC 2.7.7.2). Catalysed by riboflavin kinase / FMN adenylyltransferase: Nit79A3_0637.

## Cobalamin biosynthesis, cobyrinate a,c-diamide => cobalamin (module M00122, partly present)
1) Cob(II)yrinate a,c diamide => Adenosyl cobyrinate a,c diamide. 2 ATP + 2 Cob(II)yrinate a,c diamide + [Reduced NADPH---hemoprotein reductase] <=> 2 Triphosphate + 2 Adenosyl cobyrinate a,c diamide + [Oxidized NADPH---hemoprotein reductase] (R12184, EC 2.5.1.17). Catalysed by cob(I)alamin adenosyltransferase: Nit79A3_2876.
2) Adenosyl cobyrinate a,c diamide => Adenosyl cobyrinate hexaamide. Adenosyl cobyrinate a,c diamide + 4 L-Glutamine + 4 ATP + 4 H2O <=> Adenosyl cobyrinate hexaamide + 4 L-Glutamate + 4 Orthophosphate + 4 ADP (R05225, EC 6.3.5.10). Catalysed by adenosylcobyric acid synthase: Nit79A3_2877.
3) Adenosyl cobyrinate hexaamide => Adenosyl cobinamide. Reaction R07302.
4) Adenosyl cobinamide => Adenosyl cobinamide phosphate. Adenosyl cobinamide + ATP <=> Adenosyl cobinamide phosphate + ADP (R05221, EC 2.7.1.156). Catalysed by adenosylcobinamide kinase / adenosylcobinamide-phosphate guanylyltransferase: Nit79A3_2878. Alternatively: Adenosyl cobinamide + GTP <=> Adenosyl cobinamide phosphate + GDP (R06558, EC 2.7.1.156). Catalysed by adenosylcobinamide kinase / adenosylcobinamide-phosphate guanylyltransferase: Nit79A3_2878.
5) Adenosyl cobinamide phosphate => Adenosine-GDP-cobinamide. Adenosyl cobinamide phosphate + GTP <=> Adenosine-GDP-cobinamide + Diphosphate (R05222, EC 2.7.7.62). Catalysed by adenosylcobinamide kinase / adenosylcobinamide-phosphate guanylyltransferase: Nit79A3_2878.
6) New starting compound: Dimethylbenzimidazole => N1-(5-Phospho-alpha-D-ribosyl)-5,6-dimethylbenzimidazole. Nicotinate D-ribonucleotide + Dimethylbenzimidazole <=> Nicotinate + N1-(5-Phospho-alpha-D-ribosyl)-5,6-dimethylbenzimidazole + H+ (R04148, EC 2.4.2.21). Catalysed by nicotinate-nucleotide--dimethylbenzimidazole phosphoribosyltransferase: Nit79A3_2879.
7) N1-(5-Phospho-alpha-D-ribosyl)-5,6-dimethylbenzimidazole => alpha-Ribazole. N1-(5-Phospho-alpha-D-ribosyl)-5,6-dimethylbenzimidazole + H2O <=> alpha-Ribazole + Orthophosphate (R04594, EC 3.1.3.73). Catalysed by alpha-ribazole phosphatase: Nit79A3_0193, Nit79A3_2880.
8) Adenosine-GDP-cobinamide + alpha-Ribazole => Cobamide coenzyme. Cobamide coenzyme + GMP <=> Adenosine-GDP-cobinamide + alpha-Ribazole (R05223, EC 2.7.8.26). Catalysed by adenosylcobinamide-GDP ribazoletransferase: Nit79A3_2881.

## De novo pyrimidine biosynthesis, glutamine (+ PRPP) => UMP (module M00051, partly present)
1) L-Glutamine => Carbamoyl phosphate. 2 ATP + L-Glutamine + HCO3- + H2O <=> 2 ADP + Orthophosphate + L-Glutamate + Carbamoyl phosphate (R00575, EC 6.3.5.5). Catalysed by carbamoyl-phosphate synthase large subunit: Nit79A3_0621; carbamoyl-phosphate synthase small subunit: Nit79A3_0622.
2) Carbamoyl phosphate => N-Carbamoyl-L-aspartate. Carbamoyl phosphate + L-Aspartate <=> Orthophosphate + N-Carbamoyl-L-aspartate (R01397, EC 2.1.3.2). Catalysed by aspartate carbamoyltransferase catalytic subunit: Nit79A3_0571.
3) N-Carbamoyl-L-aspartate => (S)-Dihydroorotate. (S)-Dihydroorotate + H2O <=> N-Carbamoyl-L-aspartate (R01993, EC 3.5.2.3). Catalysed by dihydroorotase: Nit79A3_0572, Nit79A3_1057.
4) (S)-Dihydroorotate => Orotate. (S)-Dihydroorotate + Quinone <=> Orotate + Hydroquinone (R01868, EC 1.3.5.2). Catalysed by dihydroorotate dehydrogenase: Nit79A3_3430.
5) Orotate + 5-Phospho-alpha-D-ribose 1-diphosphate => Orotidine 5'-phosphate. Orotidine 5'-phosphate + Diphosphate <=> Orotate + 5-Phospho-alpha-D-ribose 1-diphosphate (R01870, EC 2.4.2.10). Catalysed by orotate phosphoribosyltransferase: Nit79A3_1161.
6) Orotidine 5'-phosphate => UMP. Orotidine 5'-phosphate <=> UMP + CO2 (R00965, EC 4.1.1.23). Catalysed by orotidine-5'-phosphate decarboxylase: Nit79A3_0438.

## Thiamine biosynthesis, prokaryotes, AIR (+ DXP/glycine) => TMP/TPP (module M00895, partly present)
1) Sulfur-carrier protein => Adenylyl-[sulfur-carrier protein]. Reaction R07459.
2) Adenylyl-[sulfur-carrier protein] => Thiocarboxy-[sulfur-carrier protein]. Reaction R07461.
3) New starting compound: Glycine => Iminoglycine. Glycine + Oxygen <=> Iminoglycine + Hydrogen peroxide (R07463, EC 1.4.3.19). Catalysed by glycine oxidase: Nit79A3_0168.
4) 1-Deoxy-D-xylulose 5-phosphate + Iminoglycine + Thiocarboxy-[sulfur-carrier protein] => 2-[(2R,5Z)-2-Carboxy-4-methylthiazol-5(2H)-ylidene]ethyl phosphate. 1-Deoxy-D-xylulose 5-phosphate + Iminoglycine + Thiocarboxy-[sulfur-carrier protein] <=> 2-[(2R,5Z)-2-Carboxy-4-methylthiazol-5(2H)-ylidene]ethyl phosphate + Sulfur-carrier protein + 2 H2O (R10247, EC 2.8.1.10). Catalysed by thiazole synthase: Nit79A3_0947.
5) 2-[(2R,5Z)-2-Carboxy-4-methylthiazol-5(2H)-ylidene]ethyl phosphate => 2-(2-Carboxy-4-methylthiazol-5-yl)ethyl phosphate. Reaction R09977.
6) New starting compound: Aminoimidazole ribotide => 4-Amino-2-methyl-5-(phosphooxymethyl)pyrimidine. Aminoimidazole ribotide + S-Adenosyl-L-methionine <=> 4-Amino-2-methyl-5-(phosphooxymethyl)pyrimidine + 5'-Deoxyadenosine + L-Methionine + Formate + CO (R03472, EC 4.1.99.17). Catalysed by phosphomethylpyrimidine synthase: Nit79A3_3554.
7) 4-Amino-2-methyl-5-(phosphooxymethyl)pyrimidine => 4-Amino-5-hydroxymethyl-2-methylpyrimidine diphosphate. ATP + 4-Amino-2-methyl-5-(phosphooxymethyl)pyrimidine <=> ADP + 4-Amino-5-hydroxymethyl-2-methylpyrimidine diphosphate (R04509, EC 2.7.4.7). Catalysed by hydroxymethylpyrimidine/phosphomethylpyrimidine kinase: Nit79A3_1702.
8) 4-Amino-5-hydroxymethyl-2-methylpyrimidine diphosphate + 2-(2-Carboxy-4-methylthiazol-5-yl)ethyl phosphate => Thiamin monophosphate. 4-Amino-5-hydroxymethyl-2-methylpyrimidine diphosphate + 2-(2-Carboxy-4-methylthiazol-5-yl)ethyl phosphate <=> Thiamin monophosphate + Diphosphate + CO2 (R10712, EC 2.5.1.3). Catalysed by thiamine-phosphate pyrophosphorylase: Nit79A3_1703.
9) Thiamin monophosphate => Thiamin diphosphate. ATP + Thiamin monophosphate <=> ADP + Thiamin diphosphate (R00617, EC 2.7.4.16). Catalysed by thiamine-monophosphate kinase: Nit79A3_0144.

## Pantothenate biosynthesis, valine/L-aspartate => pantothenate (module M00119, partly present)
1) L-Valine <=> 3-Methyl-2-oxobutanoic acid. L-Valine + 2-Oxoglutarate <=> 3-Methyl-2-oxobutanoic acid + L-Glutamate (R01214, EC 2.6.1.42). Catalysed by branched-chain amino acid aminotransferase: Nit79A3_1886.
2) 3-Methyl-2-oxobutanoic acid => 2-Dehydropantoate. 5,10-Methylenetetrahydrofolate + 3-Methyl-2-oxobutanoic acid + H2O <=> Tetrahydrofolate + 2-Dehydropantoate (R01226, EC 2.1.2.11). Catalysed by 3-methyl-2-oxobutanoate hydroxymethyltransferase: Nit79A3_3560.
3) 2-Dehydropantoate => (R)-Pantoate. (R)-Pantoate + NADP+ <=> 2-Dehydropantoate + NADPH + H+ (R02472, EC 1.1.1.169). Catalysed by 2-dehydropantoate 2-reductase: Nit79A3_0073.
4) New starting compound: L-Aspartate => beta-Alanine. Reaction R00489.
5) (R)-Pantoate + beta-Alanine => Pantothenate. ATP + (R)-Pantoate + beta-Alanine <=> AMP + Diphosphate + Pantothenate (R02473, EC 6.3.2.1). Catalysed by pantoate--beta-alanine ligase: Nit79A3_3561.

## Pyridoxal phosphate biosynthesis, erythrose-4P => pyridoxal-P (module M00124, partly present)
1) D-Erythrose 4-phosphate <=> 4-Phospho-D-erythronate. Reaction R01825.
2) 4-Phospho-D-erythronate <=> 2-Oxo-3-hydroxy-4-phosphobutanoate. Reaction R04210.
3) 2-Oxo-3-hydroxy-4-phosphobutanoate <=> O-Phospho-4-hydroxy-L-threonine. O-Phospho-4-hydroxy-L-threonine + 2-Oxoglutarate <=> 2-Oxo-3-hydroxy-4-phosphobutanoate + L-Glutamate (R05085, EC 2.6.1.52). Catalysed by phosphoserine aminotransferase: Nit79A3_2832.
4) O-Phospho-4-hydroxy-L-threonine => 2-Amino-3-oxo-4-phosphonooxybutyrate. O-Phospho-4-hydroxy-L-threonine + NAD+ <=> 2-Amino-3-oxo-4-phosphonooxybutyrate + NADH + H+ (R05681, EC 1.1.1.262). Catalysed by 4-hydroxythreonine-4-phosphate dehydrogenase: Nit79A3_2013.
5) 2-Amino-3-oxo-4-phosphonooxybutyrate => 3-Amino-2-oxopropyl phosphate. 2-Amino-3-oxo-4-phosphonooxybutyrate <=> 3-Amino-2-oxopropyl phosphate + CO2 (R07406, EC 1.1.1.262). Catalysed by 4-hydroxythreonine-4-phosphate dehydrogenase: Nit79A3_2013.
6) 3-Amino-2-oxopropyl phosphate => Pyridoxine phosphate. 3-Amino-2-oxopropyl phosphate + 1-Deoxy-D-xylulose 5-phosphate <=> Pyridoxine phosphate + Orthophosphate + 2 H2O (R05838, EC 2.6.99.2). Catalysed by pyridoxine 5-phosphate synthase: Nit79A3_1952.
7) Pyridoxine phosphate => Pyridoxal phosphate. Reaction R00278.

## C1-unit interconversion, prokaryotes (module M00140, partly present)
1) Tetrahydrofolate => 5,10-Methylenetetrahydrofolate. 5,10-Methylenetetrahydrofolate + Glycine + H2O <=> Tetrahydrofolate + L-Serine (R00945, EC 2.1.2.1). Catalysed by glycine hydroxymethyltransferase: Nit79A3_0161.
2) 5,10-Methylenetetrahydrofolate <=> 5,10-Methenyltetrahydrofolate. 5,10-Methylenetetrahydrofolate + NADP+ <=> 5,10-Methenyltetrahydrofolate + NADPH (R01220, EC 1.5.1.5). Catalysed by methylenetetrahydrofolate dehydrogenase (NADP+) / methenyltetrahydrofolate cyclohydrolase: Nit79A3_1908.
3) 5,10-Methenyltetrahydrofolate <=> 10-Formyltetrahydrofolate. 5,10-Methenyltetrahydrofolate + H2O <=> 10-Formyltetrahydrofolate + H+ (R01655, EC 3.5.4.9). Catalysed by methylenetetrahydrofolate dehydrogenase (NADP+) / methenyltetrahydrofolate cyclohydrolase: Nit79A3_1908.
4) 10-Formyltetrahydrofolate => Tetrahydrofolate. Reaction R00943.

## Further reactions
  1,4-Dihydroxy-2-naphthoyl-CoA => 1,4-Dihydroxy-2-naphthoate. 1,4-Dihydroxy-2-naphthoyl-CoA + H2O <=> 1,4-Dihydroxy-2-naphthoate + CoA (R07262, EC 3.1.2.28). Catalysed by 1,4-dihydroxy-2-naphthoyl-CoA hydrolase: Nit79A3_0657.
  Demethylmenaquinol => Menaquinol. Demethylmenaquinol + S-Adenosyl-L-methionine <=> Menaquinol + S-Adenosyl-L-homocysteine (R09736, EC 2.1.1.163). Catalysed by demethylmenaquinone methyltransferase / 2-methoxy-6-polyprenyl-1,4-benzoquinol methylase: Nit79A3_2253.
  Coproporphyrin III => Fe-coproporphyrin III. Fe-coproporphyrin III + 2 H+ <=> Coproporphyrin III + Fe2+ (R11329, EC 4.99.1.9). Catalysed by protoporphyrin/coproporphyrin ferrochelatase: Nit79A3_2582.
  D-Glucose 1-phosphate => UDP-glucose. UTP + D-Glucose 1-phosphate <=> Diphosphate + UDP-glucose (R00289, EC 2.7.7.9). Catalysed by UTP--glucose-1-phosphate uridylyltransferase: Nit79A3_0047, Nit79A3_1774.
  UDP-glucose => UDP-glucuronate. UDP-glucose + H2O + 2 NAD+ <=> UDP-glucuronate + 2 NADH + 2 H+ (R00286, EC 1.1.1.22). Catalysed by UDPglucose 6-dehydrogenase: Nit79A3_1529.
  8-Amino-7-(carboxyamino)nonanoate => Dethiobiotin. 8-Amino-7-(carboxyamino)nonanoate + ATP <=> Dethiobiotin + ADP + Orthophosphate (R12934, EC 6.3.3.3). Catalysed by dethiobiotin synthetase: Nit79A3_2777.
  Heme => Heme O. Heme + H2O + trans,trans-Farnesyl diphosphate <=> Heme O + Diphosphate (R07411, EC 2.5.1.141). Catalysed by heme o synthase: Nit79A3_0392.
  Heme O => Heme A. Heme O + H2O + 2 Acceptor <=> Heme A + 2 Reduced acceptor (R07412, EC 1.17.99.9). Catalysed by heme a synthase: Nit79A3_2374.
  GTP => 7,8-Dihydroneopterin 3'-triphosphate. GTP + H2O <=> 7,8-Dihydroneopterin 3'-triphosphate + Formate (R00424, EC 3.5.4.16). Catalysed by GTP cyclohydrolase IB: Nit79A3_3210.
  7,8-Dihydroneopterin 3'-triphosphate => 6-Pyruvoyltetrahydropterin. 7,8-Dihydroneopterin 3'-triphosphate <=> 6-Pyruvoyltetrahydropterin + Triphosphate (R04286, EC 4.2.3.12). Catalysed by 6-pyruvoyltetrahydropterin/6-carboxytetrahydropterin synthase: Nit79A3_1656.
  4-Methyl-5-(2-phosphooxyethyl)thiazole + 4-Amino-5-hydroxymethyl-2-methylpyrimidine diphosphate => Thiamin monophosphate. 4-Amino-5-hydroxymethyl-2-methylpyrimidine diphosphate + 4-Methyl-5-(2-phosphooxyethyl)thiazole <=> Diphosphate + Thiamin monophosphate (R03223, EC 2.5.1.3). Catalysed by thiamine-phosphate pyrophosphorylase: Nit79A3_1703.
  NAD+ => NADP+. ATP + NAD+ <=> ADP + NADP+ (R00104, EC 2.7.1.23). Catalysed by NAD+ kinase: Nit79A3_2580.
  Dihydrofolate <=> Folate. Dihydrofolate + NAD+ <=> Folate + NADH + H+ (R02235, EC 1.5.1.3). Catalysed by dihydrofolate reductase: Nit79A3_1790.
  Folate => Tetrahydrofolate. Tetrahydrofolate + 2 NAD+ <=> Folate + 2 NADH + 2 H+ (R00937, EC 1.5.1.3). Catalysed by dihydrofolate reductase: Nit79A3_1790.
  Tetrahydrofolate <=> THF-L-glutamate. ATP + Tetrahydrofolate + L-Glutamate <=> ADP + Orthophosphate + THF-L-glutamate (R00942, EC 6.3.2.17). Catalysed by dihydrofolate synthase / folylpolyglutamate synthase: Nit79A3_2467.
  Folate => Tetrahydrofolate. Tetrahydrofolate + 2 NADP+ <=> Folate + 2 NADPH + 2 H+ (R00940, EC 1.5.1.3). Catalysed by dihydrofolate reductase: Nit79A3_1790.
  Dihydrofolate <=> Folate. Dihydrofolate + NADP+ <=> Folate + NADPH + H+ (R02236, EC 1.5.1.3). Catalysed by dihydrofolate reductase: Nit79A3_1790.
  UDP-glucuronate <=> UDP-D-galacturonate (R01385, EC 5.1.3.6). Catalysed by UDP-glucuronate 4-epimerase: Nit79A3_1528.
  4-Amino-5-hydroxymethyl-2-methylpyrimidine => 4-Amino-2-methyl-5-(phosphooxymethyl)pyrimidine. ATP + 4-Amino-5-hydroxymethyl-2-methylpyrimidine <=> ADP + 4-Amino-2-methyl-5-(phosphooxymethyl)pyrimidine (R03471, EC 2.7.1.49). Catalysed by hydroxymethylpyrimidine/phosphomethylpyrimidine kinase: Nit79A3_1702.
  Enzyme N6-(dihydrolipoyl)lysine <=> Enzyme N6-(lipoyl)lysine. Enzyme N6-(dihydrolipoyl)lysine + NAD+ <=> Enzyme N6-(lipoyl)lysine + NADH + H+ (R07618, EC 1.8.1.4). Catalysed by dihydrolipoyl dehydrogenase: Nit79A3_1949, Nit79A3_3046, Nit79A3_3071.
  L-Methionine => S-Adenosyl-L-methionine. Orthophosphate + Diphosphate + S-Adenosyl-L-methionine <=> ATP + L-Methionine + H2O (R00177, EC 2.5.1.6). Catalysed by S-adenosylmethionine synthetase: Nit79A3_1912, Nit79A3_3021.
  Nicotinamide => Nicotinate. Nicotinamide + H2O <=> Nicotinate + Ammonia (R01268, EC 3.5.1.19). Catalysed by nicotinamidase/pyrazinamidase: Nit79A3_2909.
  Nicotinate => Nicotinate D-ribonucleotide. Nicotinate D-ribonucleotide + Diphosphate + ADP + Orthophosphate <=> Nicotinate + 5-Phospho-alpha-D-ribose 1-diphosphate + ATP + H2O + H+ (R01724, EC 6.3.4.21). Catalysed by nicotinate phosphoribosyltransferase: Nit79A3_2910.
  Cob(I)alamin => Cobamide coenzyme. ATP + Cob(I)alamin <=> Triphosphate + Cobamide coenzyme (R01492, EC 2.5.1.17). Catalysed by cob(I)alamin adenosyltransferase: Nit79A3_2876.
  Biopterin => Tetrahydrobiopterin. Tetrahydrobiopterin + 2 NADP+ <=> Biopterin + 2 NADPH + 2 H+ (R01812, EC 1.5.1.33). Catalysed by pteridine reductase: Nit79A3_1051.
  L-Cysteine => [Enzyme]-S-sulfanylcysteine. [Enzyme]-cysteine + L-Cysteine <=> [Enzyme]-S-sulfanylcysteine + L-Alanine (R07460, EC 2.8.1.7). Catalysed by cysteine desulfurase: Nit79A3_3516.
  Reduced FMN => Dimethylbenzimidazole. Reduced FMN + Oxygen <=> Dimethylbenzimidazole + D-Erythrose 4-phosphate + H2O (R09083, EC 1.13.11.79). Catalysed by 5,6-dimethylbenzimidazole synthase: Nit79A3_2757.
  Biopterin => 7,8-Dihydrobiopterin. 7,8-Dihydrobiopterin + NADP+ <=> Biopterin + NADPH + H+ (R12644, EC 1.5.1.33). Catalysed by pteridine reductase: Nit79A3_1051.
  7,8-Dihydrobiopterin => Tetrahydrobiopterin. Tetrahydrobiopterin + NADP+ <=> 7,8-Dihydrobiopterin + NADPH + H+ (R11765, EC 1.5.1.3, 1.5.1.33). Catalysed by dihydrofolate reductase: Nit79A3_1790; pteridine reductase: Nit79A3_1051.
  THF-polyglutamate <=> THF-polyglutamate. ATP + THF-polyglutamate(n) + L-Glutamate <=> ADP + Orthophosphate + THF-polyglutamate(n+1) (R04241, EC 6.3.2.17). Catalysed by dihydrofolate synthase / folylpolyglutamate synthase: Nit79A3_2467.

## Modules complete in this genome
  Tetrahydrofolate biosynthesis, GTP => THF (M00126)
  Adenine ribonucleotide biosynthesis, IMP => ADP,ATP (M00049)
  Pyrimidine ribonucleotide biosynthesis, UMP => UDP/UTP,CDP/CTP (M00052)
  NAD biosynthesis, aspartate => quinolinate => NAD (M00115)
  Ubiquinone biosynthesis, prokaryotes, chorismate (+ polyprenyl-PP) => ubiquinol (M00117)
  Glutathione biosynthesis, glutamate => glutathione (M00118)
  Coenzyme A biosynthesis, pantothenate => CoA (M00120)
  Heme biosynthesis, plants and bacteria, glutamate => heme (M00121)
  Biotin biosynthesis, pimeloyl-ACP/CoA => biotin (M00123)
  Pimeloyl-ACP biosynthesis, BioC-BioH pathway, malonyl-ACP => pimeloyl-ACP (M00572)
  Siroheme biosynthesis, glutamyl-tRNA => siroheme (M00846)
  Lipoic acid biosynthesis, plants and bacteria, octanoyl-ACP => dihydrolipoyl-E2/H (M00881)
